Coproplasma_avistercoris_corn_gapFilled_adapted (ParkinsonLab/Chicken_microbiome): purine nucleobases degradation II (anaerobic)
Organism: an organism or community that the file does not name
9 reactions and 5 genes.

reaction | equation | compartment | EC | gene rule | PMID
rxn00173_c0: acetyl-CoA:phosphate acetyltransferase | Phosphate + Acetyl-CoA <-> CoA + Acetylphosphate | cytosol | 2.3.1.8 | k141_741_11736_10735 | -
rxn00225_c0: ATP:acetate phosphotransferase | ATP + Acetate <-> ADP + Acetylphosphate | cytosol | 2.7.2.1 | k141_741_10713_9517 | -
rxn00907_c0: 5,10-methylenetetrahydrofolate:NADP+ oxidoreductase | NADP + 5-10-Methylenetetrahydrofolate <-> NADPH + 5-10-Methenyltetrahydrofolate | cytosol | 1.5.1.5 | k141_465_12206_11370 | -
rxn01211_c0: 5,10-Methenyltetrahydrofolate 5-hydrolase(decyclizing) | H2O + 5-10-Methenyltetrahydrofolate <-> H+ + 10-Formyltetrahydrofolate | cytosol | 3.5.4.9 | k141_465_12206_11370 | -
rxn00165_c0: L-serine ammonia-lyase | L-Serine -> Pyruvate + NH3 | cytosol | 4.3.1.17, 4.2.1.13 | k141_145_4686_5861 | -
rxn00426_c0: L-Serine hydro-lyase (deaminating) | L-Serine <-> H2O + Dehydroalanine | cytosol | 4.3.1.17, 4.2.1.13 | k141_145_4686_5861 | -
rxn14245_c0: 2-Aminoacrylate aminohydrolase | H2O + Dehydroalanine -> Pyruvate + NH3 | cytosol | 4.3.1.17, 4.2.1.13 | k141_145_4686_5861 | -
rxn00692_c0: 5,10-Methylenetetrahydrofolate:glycine hydroxymethyltransferase | H2O + Glycine + 5-10-Methylenetetrahydrofolate <-> L-Serine + Tetrahydrofolate | cytosol | 2.1.2.1 | k141_110_599_1834 | -
rxn15964_c0: 5,10-methylenetetrahydromethanopterin:glycine hydroxymethyltransferase | L-Serine + H4MPT -> H2O + Glycine + 5,10-Methylenetetrahydromethanopterin | cytosol | 2.1.2.1 | k141_110_599_1834 | - Closed in the default model.

Genes: k141_145_4686_5861, k141_741_11736_10735, k141_741_10713_9517, k141_110_599_1834, k141_465_12206_11370